GCF_018458805.1 (pascalaldo/bigg_models_data): Transport, extracellular
Organism: an organism or community that the file does not name
29 reactions and 51 genes.
The model file names no subsystems; reactions are grouped by the subsystem or pathway that their identifiers have in BiGG, VMH, KEGG or MetaCyc, so a group may be only a fragment of its pathway.

1. Acetaldehyde reversible transport (ACALDt)
   Acetaldehyde [extracellular space] <=> Acetaldehyde [cytosol]
   Genes: none (spontaneous)

2. N-acetyl-D-mannosamine transport via PTS (ACMANApts)
   N-Acetyl-D-mannosamine [extracellular space] + Phosphoenolpyruvate [cytosol] => N-Acetyl-D-mannosamine 6-phosphate [cytosol] + Pyruvate [cytosol]
   Genes: CLOINNGCF_018458805_04000 or (CLOINNGCF_018458805_00255 and CLOINNGCF_018458805_20675)

3. L alanine reversible transport via proton symport (ALAt2r)
   L-Alanine [extracellular space] + H+ [extracellular space] => L-Alanine [cytosol] + H+ [cytosol]
   Genes: CLOINNGCF_018458805_14120 or CLOINNGCF_018458805_20255

4. Alanine-Sodium symporter (ALAt4)
   L-Alanine [extracellular space] + Sodium [extracellular space] => L-Alanine [cytosol] + Sodium [cytosol]
   Genes: CLOINNGCF_018458805_14120 or CLOINNGCF_018458805_20255

5. Biotin uptake (BTNt2i)
   Biotin [extracellular space] + H+ [extracellular space] => Biotin [cytosol] + H+ [cytosol]
   Genes: CLOINNGCF_018458805_20835

6. Benzoate transport (diffusion) (BZt)
   Benzoate [extracellular space] <=> Benzoate [cytosol]
   Genes: none (spontaneous)

7. CO2 transporter via diffusion (CO2t)
   CO2 [extracellular space] <=> CO2 [cytosol]
   Genes: none (spontaneous)

8. Deoxycytidine transport in via proton symport (DCYTt2)
   Deoxycytidine [extracellular space] + H+ [extracellular space] => Deoxycytidine [cytosol] + H+ [cytosol]

9. Deoxyribose transport via ABC system (DRIBabc)
   ATP [cytosol] + Deoxyribose [extracellular space] + H2O [cytosol] => ADP [cytosol] + Deoxyribose [cytosol] + H+ [cytosol] + Phosphate [cytosol]
   Genes: CLOINNGCF_018458805_06990 and CLOINNGCF_018458805_22365

10. Iron  II  transport (FE2t)
   Fe2+ [extracellular space] => Fe2+ [cytosol]
   Genes: CLOINNGCF_018458805_02465 or CLOINNGCF_018458805_04030 or CLOINNGCF_018458805_04035 or CLOINNGCF_018458805_04040 or CLOINNGCF_018458805_07885 or CLOINNGCF_018458805_08325 or CLOINNGCF_018458805_08330 or CLOINNGCF_018458805_12155 or CLOINNGCF_018458805_20270

11. Fructose transport via PEP:Pyr PTS (f6p generating) (FRUpts2)
   D-Fructose [extracellular space] + Phosphoenolpyruvate [cytosol] => D-Fructose 6-phosphate [cytosol] + Pyruvate [cytosol]
   Genes: CLOINNGCF_018458805_10725 or (CLOINNGCF_018458805_11985 and CLOINNGCF_018458805_11990) or (CLOINNGCF_018458805_22295 and CLOINNGCF_018458805_22300) or (CLOINNGCF_018458805_01880 and CLOINNGCF_018458805_14345 and CLOINNGCF_018458805_16325) or (CLOINNGCF_018458805_02420 and CLOINNGCF_018458805_09180 and CLOINNGCF_018458805_09185) or (CLOINNGCF_018458805_00580 and CLOINNGCF_018458805_02140 and CLOINNGCF_018458805_09565 and CLOINNGCF_018458805_19100) or (CLOINNGCF_018458805_03915 and CLOINNGCF_018458805_03920 and CLOINNGCF_018458805_03925 and CLOINNGCF_018458805_03935) or (CLOINNGCF_018458805_09130 and CLOINNGCF_018458805_11285 and CLOINNGCF_018458805_19655 and CLOINNGCF_018458805_19660)

12. Glycine reversible transport via proton symport (GLYt2r)
   Glycine [extracellular space] + H+ [extracellular space] => Glycine [cytosol] + H+ [cytosol]
   Genes: CLOINNGCF_018458805_20255

13. Guanine transport (GUAt)
   Guanine [extracellular space] <=> Guanine [cytosol]
   Genes: CLOINNGCF_018458805_05045

14. Guanine reversible transport via proton symport (GUAt2r)
   Guanine [extracellular space] + H+ [extracellular space] => Guanine [cytosol] + H+ [cytosol]
   Genes: CLOINNGCF_018458805_20165

15. H2O transport via diffusion (H2Ot)
   H2O [extracellular space] <=> H2O [cytosol]
   Genes: none (spontaneous)

16. Hypoxanthine reversible transport via proton symport (HXANt2r)
   H+ [extracellular space] + Hypoxanthine [extracellular space] => H+ [cytosol] + Hypoxanthine [cytosol]
   Genes: CLOINNGCF_018458805_20165

17. Potassium reversible transport  via proton symport (Kt2r)
   H+ [extracellular space] + Potassium [extracellular space] => H+ [cytosol] + Potassium [cytosol]
   Genes: CLOINNGCF_018458805_18560

18. Maltose transport in via proton symport (MALTt2)
   H+ [extracellular space] + Maltose [extracellular space] => H+ [cytosol] + Maltose [cytosol]
   Genes: CLOINNGCF_018458805_21725

19. D mannose transport in via proton symport (MANt2)
   H+ [extracellular space] + D-Mannose [extracellular space] => H+ [cytosol] + D-Mannose [cytosol]
   Genes: CLOINNGCF_018458805_21725

20. Ammonia reversible transport (NH4t)
   Ammonium [extracellular space] <=> Ammonium [cytosol]
   Genes: CLOINNGCF_018458805_07180

21. Heme transport (PHEMEt)
   Protoheme [extracellular space] <=> Protoheme [cytosol]
   Genes: CLOINNGCF_018458805_22500

22. Spermidine transport in via proton antiport (SPMDt3i)
   H+ [extracellular space] + Spermidine [cytosol] => H+ [cytosol] + Spermidine [extracellular space]
   Genes: CLOINNGCF_018458805_04905

23. Sucrose transport in via proton symport (SUCRt2)
   H+ [extracellular space] + Sucrose [extracellular space] => H+ [cytosol] + Sucrose [cytosol]
   Genes: CLOINNGCF_018458805_21725

24. Thymine reversible transport via facilated diffusion (THYMt)
   Thymine [extracellular space] <=> Thymine [cytosol]
   Genes: CLOINNGCF_018458805_05045

25. Uracil transport via facilated diffusion (URAt)
   Uracil [extracellular space] <=> Uracil [cytosol]
   Genes: CLOINNGCF_018458805_05045

26. D xylose reversible transport (XYLt)
   D-Xylose [extracellular space] <=> D-Xylose [cytosol]
   Genes: CLOINNGCF_018458805_02050 and CLOINNGCF_018458805_13305 and CLOINNGCF_018458805_15435 and CLOINNGCF_018458805_15440

Boundary reactions, extracellular space, both ways: L Arabinitol; Glycolaldehyde.

Boundary reactions, cytosol, both ways: D-Aspartate.